Organism: Saccharomyces cerevisiae S288C
Source: YMDB

## Proteins
Probable 1-acyl-sn-glycerol-3-phosphate acyltransferase (SLC1, YDL052C, P33333); Glycerol-3-phosphate O-acyltransferase 1 (GPT1, YBL011W, P32784); Glycerol-3-phosphate O-acyltransferase 2 (GPT2, YKR067W, P36148); Lysophospholipid acyltransferase (ALE1, YOR175C, Q08548); CDP-diacylglycerol--glycerol-3-phosphate 3-phosphatidyltransferase (PGS1, YCL004W, P25578); Phosphatidate cytidylyltransferase (CDS1, YBR029C, P38221); Cardiolipin synthase (CRD1, YDL142C, Q07560); Lipase 5 (TGL5, YOR081C, Q12043); Lipase 4 (TGL4, YKR089C, P36165); Phosphatidylglycerophosphatase GEP4, mitochondrial (GEP4, YHR100C, P38812); Taz1p (N1NWI7); Cld1p (N1P9W4); Mitochondrial distribution and morphology protein 35 (MDM35, YKL053C-A, O60200); Mitochondrial distribution and morphology protein 10 (MDM10, YAL010C, P18409); Maintenance of mitochondrial morphology protein 1 (MMM1, YLL006W, P41800); Mitochondrial distribution and morphology protein 34 (MDM34, YGL219C, P53083); Phosphatidate cytidylyltransferase, mitochondrial (TAM41, YGR046W, P53230); Protein UPS1, mitochondrial (UPS1, YLR193C, Q05776); Lysophosphatidic acid:oleoyl-CoA acyltransferase 1 (LOA1, YPR139C, Q06508); Mitochondrial distribution and morphology protein 12 (MDM12, YOL009C, Q92328)

## Metabolites
Coenzyme A; Glycerol 3-phosphate; Pyrophosphate; LPA(16:0/0:0); Cytidine triphosphate; Palmityl-CoA; Dihydroxyacetone phosphate; Cytidine monophosphate; NADPH; NADP; hexadec-2-enoyl-CoA; palmitoyl-CoA; hydron; water; phosphate; PA(16:0/16:1(9Z)); CL(10:0/12:0/14:1(11Z)/24:0); 1-MLCL(0:0/16:0/16:0/16:0); 2-MLCL(16:0/16:0/16:0/0:0); CDP-DG(10:0/12:0); CDP-DG(14:1(11Z)/24:0); PA(10:0/12:0); PGP(16:0/16:0); PG(16:0/16:0); Glycerone phosphate

## Reactions of these enzymes among the pathway's metabolites
1. PA(10:0/12:0) + Hydrogen Ion + Cytidine triphosphate => Pyrophosphate + CDP-DG(10:0/12:0); enzyme: Phosphatidate cytidylyltransferase (CDS1), Phosphatidate cytidylyltransferase, mitochondrial (TAM41)
2. CDP-DG(10:0/12:0) + Glycerol 3-phosphate => PGP(16:0/16:0) + Hydrogen Ion + Cytidine monophosphate; enzyme: CDP-diacylglycerol--glycerol-3-phosphate 3-phosphatidyltransferase (PGS1)
3. PGP(16:0/16:0) + water => phosphate + PG(16:0/16:0); enzyme: Phosphatidylglycerophosphatase GEP4, mitochondrial (GEP4)
4. PG(16:0/16:0) + CDP-DG(14:1(11Z)/24:0) => Cytidine monophosphate + Hydrogen Ion + CL(10:0/12:0/14:1(11Z)/24:0); enzyme: Cardiolipin synthase (CRD1)
5. CL(10:0/12:0/14:1(11Z)/24:0) => 1-MLCL(0:0/16:0/16:0/16:0); enzyme: Cld1p (N1P9W4)
6. 2-MLCL(16:0/16:0/16:0/0:0) => CL(10:0/12:0/14:1(11Z)/24:0); enzyme: Taz1p (N1NWI7)

Pathway: Cardiolipin Biosynthesis CL(10:0/12:0/14:1(11Z)/24:0) (PW003760)